Butanoate metabolism - kgo
KEGG pathway kgo00650
Organism: kgo
Projected from a reference pathway through KEGG orthologs, so not all of it need apply to this organism.
Class: Metabolism > Carbohydrate metabolism

Reactions
  Succinate <=> Fumarate. Quinone + Succinate <=> Hydroquinone + Fumarate (R02164, EC 1.3.5.1). Catalysed by succinate dehydrogenase flavoprotein subunit: CEW81_17390; succinate dehydrogenase cytochrome b subunit: sdhC (CEW81_17400); succinate dehydrogenase membrane anchor subunit: sdhD (CEW81_17395); succinate dehydrogenase iron-sulfur subunit: CEW81_22585; succinate dehydrogenase subunit C: CEW81_22590; succinate dehydrogenase subunit D: CEW81_22595.
  Pyruvate => Acetyl-CoA. Acetyl-CoA + Formate <=> CoA + Pyruvate (R00212, EC 2.3.1.54). Catalysed by formate C-acetyltransferase: pflB (CEW81_16090).
  Pyruvate => (S)-2-Acetolactate. (S)-2-Acetolactate + CO2 <=> 2 Pyruvate (R00226, EC 2.2.1.6). Catalysed by acetolactate synthase I/II/III large subunit: CEW81_24125; acetolactate synthase I/III small subunit: CEW81_00205, CEW81_20665; acetolactate synthase II small subunit: CEW81_24120.
  Pyruvate => Acetyl-CoA. 2 Reduced ferredoxin + Acetyl-CoA + CO2 + 2 H+ <=> 2 Oxidized ferredoxin + Pyruvate + CoA (R01196, EC 1.2.7.1). Catalysed by pyruvate-ferredoxin/flavodoxin oxidoreductase: nifJ (CEW81_13380).
  Butanal => Butanoyl-CoA. Butanal + CoA + NAD+ <=> Butanoyl-CoA + NADH + H+ (R01172, EC 1.2.1.10). Catalysed by acetaldehyde dehydrogenase (acetylating): CEW81_15410; acetaldehyde dehydrogenase: CEW81_11390.
  Crotonoyl-CoA => Butanoyl-CoA. Butanoyl-CoA + NAD+ <=> Crotonoyl-CoA + NADH + H+ (R01171, EC 1.3.1.44). Catalysed by enoyl-[acyl-carrier protein] reductase / trans-2-enoyl-CoA reductase (NAD+): CEW81_24055.
  Crotonoyl-CoA <=> (S)-3-Hydroxybutanoyl-CoA. (S)-3-Hydroxybutanoyl-CoA <=> Crotonoyl-CoA + H2O (R03026, EC 4.2.1.17). Catalysed by enoyl-CoA hydratase: CEW81_12565; 3-hydroxyacyl-CoA dehydrogenase / enoyl-CoA hydratase / 3-hydroxybutyryl-CoA epimerase: fadJ (CEW81_07315).
  (S)-3-Hydroxybutanoyl-CoA <=> Acetoacetyl-CoA. (S)-3-Hydroxybutanoyl-CoA + NAD+ <=> Acetoacetyl-CoA + NADH + H+ (R01975, EC 1.1.1.35). Catalysed by 3-hydroxyacyl-CoA dehydrogenase / enoyl-CoA hydratase / 3-hydroxybutyryl-CoA epimerase: fadJ.
  (S)-3-Hydroxybutanoyl-CoA <=> (R)-3-Hydroxybutanoyl-CoA (R03276, EC 5.1.2.3). Catalysed by 3-hydroxyacyl-CoA dehydrogenase / enoyl-CoA hydratase / 3-hydroxybutyryl-CoA epimerase: fadJ.

Compounds on the reference map, across all species
Pyruvate; Acetyl-CoA; L-Glutamate; 2-Oxoglutarate; Succinate; Succinyl-CoA; Fumarate; Methanol; Butanoyl-CoA; Acetoacetate; Acetone; Succinate semialdehyde; Butanoic acid; Acetoacetyl-CoA; 4-Aminobutanoate; (S)-3-Hydroxy-3-methylglutaryl-CoA; (R)-Malate; Diacetyl; (R)-Acetoin; Crotonoyl-CoA; 4-Hydroxybutanoic acid; (R)-3-Hydroxybutanoate; (S)-3-Hydroxybutanoyl-CoA; Maleic acid; Butanal; (S)-Acetoin; Propan-2-ol; Vinylacetyl-CoA; Glutaconyl-1-CoA; Butanoylphosphate; 2-Hydroxyglutarate; (R,R)-Butane-2,3-diol; (S,S)-Butane-2,3-diol; 2-Hydroxyglutaryl-CoA; (R)-3-Hydroxybutanoyl-CoA; (R)-3-((R)-3-Hydroxybutanoyloxy)butanoate; (S)-2-Acetolactate; 1-Butanol; Poly-beta-hydroxybutyrate; 3-Butynoate; 3-Butyn-1-al; 3-Butyn-1-ol; 4-Hydroxybutyryl-CoA; Methyl acetate; meso-2,3-Butanediol; Propane; Butane

Related pathways
  Glycolysis / Gluconeogenesis; Citrate cycle (TCA cycle); Alanine, aspartate and glutamate metabolism; Arginine and proline metabolism; Pyruvate metabolism; Vitamin B6 metabolism
